AGORA 1.03 Listeria monocytogenes 4b F2365: Alanine and aspartate metabolism
Organism: Listeria monocytogenes 4b F2365
10 reactions and 15 genes.

- L-alanine + H2O + NAD+ <=> H+ + NADH + Ammonium + pyruvate in the cytosol. Alanine dehydrogenase (EC 1.4.1.1), encoded by 265669.14.peg.1590.
- L-alanine <=> D-alanine in the cytosol. Alanine Racemase (EC 5.1.1.1), encoded by 265669.14.peg.900.
- 2 D-alanine + ATP => ADP + D-Alanyl-D-alanine + H+ + phosphate in the cytosol. D-alanine--D-alanine ligase (EC 6.3.2.4), encoded by 265669.14.peg.868.
- D-alanine + FAD + H2O => FADH2 + Ammonium + pyruvate in the cytosol. D-Amino acid dehydrogenase (EC 1.4.99.1), encoded by 265669.14.peg.1924.
- N(omega)-(L-Arginino)succinate <=> L-argininium(1+) + Fumarate in the cytosol. Argininosuccinate Lyase (EC 4.3.2.1), encoded by 265669.14.peg.1785 or 265669.14.peg.2107.
- L-aspartate(1-) + ATP + L-citrulline <=> AMP + N(omega)-(L-Arginino)succinate + H+ + Diphosphate in the cytosol. argininosuccinate synthase, reversible, encoded by 265669.14.peg.2106.
- L-aspartate(1-) + ATP + L-glutamine + H2O => AMP + L-asparagine + L-glutamate(1-) + H+ + Diphosphate in the cytosol. Asparagine Synthase (Glutamine-Hydrolysing) (EC 6.3.5.4), encoded by 265669.14.peg.1674.
- L-asparagine + H2O => L-aspartate(1-) + Ammonium in the cytosol. L-Asparagine Amidohydrolase / Cyanoamino Acid Metabolism / Nitrogen Metabolism Ec:3.5.1.1 Ec:3.5.1.38, encoded by 265669.14.peg.1954.
- L-aspartate(1-) => Fumarate + Ammonium in the cytosol. L-aspartase (EC 4.3.1.1), encoded by 265669.14.peg.1238 or 265669.14.peg.1446 or 265669.14.peg.2335.
- 2-Oxoglutarate + L-aspartate(1-) <=> L-glutamate(1-) + Oxaloacetate in the cytosol. Aspartate Transaminase (EC 2.6.1.1), encoded by 265669.14.peg.1911 or 265669.14.peg.2276 or 265669.14.peg.2331.